Fatty Acid Metabolism in Plasmodium berghei ANKA
Subsystem of Plasmodium berghei ANKA_GCF_900002375.2.faa (wupeng1998/PEAR), a genome-scale metabolic model of Plasmodium berghei ANKA. It holds 10 reactions and 10 genes.
The model file names no subsystems; reactions are grouped by the subsystem or pathway that their identifiers have in BiGG, VMH, KEGG or MetaCyc, so a group may be only a fragment of its pathway.

- H+ + NADPH + O2 + Stearoyl-CoA (n-C18:0CoA) => 2 H2O + NADP+ + Octadecenoyl-CoA (n-C18:1CoA) in the cytosol. Stearoyl CoA desaturase  n C180CoA   n C181CoA (EC 1.14.19.1), encoded by XP_034422315.1 and XP_034422639.1 and XP_034424294.1.
- H2O + Linoleic coenzyme A => CoA + H+ + Linoleic acid (all cis C18:2) n-6 in the cytosol. Linoleoyl-CoA hydrolase (18:2(9Z,12Z)) (EC 3.1.2.2), no gene assigned.
- ATP + CoA + Tetradecenoate (n-C14:1) => AMP + Diphosphate + Tetradecenoyl-CoA (n-C14:1CoA) in the cytosol. Fatty acid  CoA ligase  tetradecenoate (EC 6.2.1.3), encoded by XP_034419646.1 or XP_034420001.1 or XP_034422394.1 or XP_034422754.1 or XP_034423073.1 or XP_034424360.1.
- Acetyl-CoA + 8 H+ + 3 Malonyl CoA + 6 NADPH => 3 CO2 + 4 CoA + 2 H2O + 6 NADP+ + Octanoate (n-C8:0) in the cytosol. Fatty acid synthase  n C80   lumped reaction (EC 2.3.1.85), encoded by XP_034424098.1.
- 3 H+ + Malonyl CoA + 2 NADPH + Octanoate (n-C8:0) => CO2 + CoA + Decanoate (n-C10:0) + H2O + 2 NADP+ in the cytosol. Fatty acid synthase  n C100 (EC 2.3.1.85), encoded by XP_034424098.1.
- Decanoate (n-C10:0) + 3 H+ + Malonyl CoA + 2 NADPH => CO2 + CoA + Dodecanoate (n-C12:0) + H2O + 2 NADP+ in the cytosol. Fatty acid synthase  n C120 (EC 2.3.1.85), encoded by XP_034424098.1.
- Dodecanoate (n-C12:0) + 3 H+ + Malonyl CoA + 2 NADPH => CO2 + CoA + H2O + 2 NADP+ + Tetradecanoate (n-C14:0) in the cytosol. Fatty acid synthase  n C140 (EC 2.3.1.85), encoded by XP_034424098.1.
- 3 H+ + Malonyl CoA + 2 NADPH + Tetradecanoate (n-C14:0) => CO2 + CoA + H2O + Hexadecanoate (n-C16:0) + 2 NADP+ in the cytosol. Fatty acid synthase  n C160 (EC 2.3.1.85), encoded by XP_034424098.1.
- 3 H+ + Hexadecanoate (n-C16:0) + Malonyl CoA + 2 NADPH => CO2 + CoA + H2O + 2 NADP+ + Octadecanoate (n-C18:0) in the cytosol. Fatty acid synthase  n C180 (EC 2.3.1.85), encoded by XP_034424098.1.
- ATP + CoA + Dodecanoate (n-C12:0) => AMP + Dodecanoyl-CoA (n-C12:0CoA) + Diphosphate in the cytosol. Long-Chain-Fatty-Acid Coenzyme A Ligase, encoded by XP_034419646.1 or XP_034420001.1 or XP_034422394.1 or XP_034422754.1 or XP_034423073.1 or XP_034424360.1.

Genes: XP_034422315.1, XP_034422639.1, XP_034424294.1, XP_034419646.1, XP_034420001.1, XP_034422394.1, XP_034422754.1, XP_034423073.1, XP_034424360.1, XP_034424098.1